Pseudomonas aeruginosa PAO1 SEED model (binfalse/BiVeS-SBML): Biotin biosynthesis
Organism: Pseudomonas aeruginosa PAO1
4 reactions and 5 genes.

reaction | equation | compartment | EC | gene rule | PMID
6-Carboxyhexanoyl-CoA:L-alanine C-carboxyhexanoyltransferase | L-Alanine + H+ + Pimeloyl-CoA -> CoA + CO2 + 8-Amino-7-oxononanoate | cytosol | 2.3.1.47 | peg.502 | -
S-Adenosyl-L-methionine:8-amino-7-oxononanoate aminotransferase | S-Adenosyl-L-methionine + 8-Amino-7-oxononanoate <-> 7-8-Diaminononanoate + S-Adenosyl-4-methylthio-2-oxobutanoate | cytosol | 2.6.1.62 | (peg.222) or (peg.421) | -
7,8-Diaminononanoate:carbon-dioxide cyclo-ligase | ATP + CO2 + 7-8-Diaminononanoate -> ADP + Phosphate + 3 H+ + Dethiobiotin | cytosol | 6.3.3.3 | peg.505 | -
Biotin:CoA ligase (AMP-forming) | PPi + Biotinyl-5-AMP -> ATP + H+ + BIOT | cytosol | 6.2.1.11 | peg.4280 | -

Genes: peg.502, peg.4280, peg.505, peg.222, peg.421